# RNA degradation - Candidatus Moranella endobia PCVAL
KEGG pathway meo03018
Organism: Candidatus Moranella endobia PCVAL (Prokaryotes > Bacteria > Enterobacteria > Moranella)
Projected from a reference pathway through KEGG orthologs, so not all of it need apply to this organism.
Only part of this genome's gene assignments is listed here.
Class: Genetic Information Processing > Folding, sorting and degradation

Genes
  pfkA (MPC_113): 6-phosphofructokinase 1 [K00850; EC 2.7.1.11]
  pnp (MPC_146): polyribonucleotide nucleotidyltransferase [K00962; EC 2.7.7.8]
  pcnB (MPC_191): poly(A) polymerase [K00970; EC 2.7.7.19]
  eno (MPC_031): enolase 1/2/3 [K01689; EC 4.2.1.11]
  rho (MPC_349): transcription termination factor Rho [K03628]
  hfq (MPC_402): host factor-I protein [K03666]
  dnaK (MPC_395): molecular chaperone DnaK [K04043]
  groL (MPC_254): chaperonin GroEL [K04077; EC 5.6.1.7]
  deaD (MPC_147): ATP-dependent RNA helicase DeaD [K05592; EC 5.6.2.7]
  rne (MPC_467): ribonuclease E [K08300; EC 3.1.26.12]
  rppH (MPC_102): putative (di)nucleoside polyphosphate hydrolase [K08311; EC 3.6.1.-]
  rnr (MPC_405): ribonuclease R [K12573; EC 3.1.13.1]
